One subsystem of 40041.89 (emmamglass/PATHGENN), a genome-scale metabolic model of Streptococcus equi subsp. zooepidemicus: 20 reactions and 22 genes.
The model file names no subsystems; reactions are grouped by the subsystem or pathway that their identifiers have in BiGG, VMH, KEGG or MetaCyc, so a group may be only a fragment of its pathway.
The model names genes by KEGG entries, such as sez:Sez_1934. These are probably homologs, not this organism's own genes.

1. L-Serine hydro-lyase (deaminating), EC 4.3.1.17
   L-Serine ⇌ Dehydroalanine + H2O  (cytosol)
   Genes: sez:Sez_1934 or sez:Sez_1933

2. 5'-methylthioadenosine nucleosidase, EC 3.2.2.16, 3.2.2.9
   5-Methylthioadenosine + H2O ⇌ 5-Methylthio-D-ribose + Adenine  (cytosol)
   Genes: bfm:BP422_16595 or seu:SEQ_1662

3. S-Adenosyl-L-homocysteine homocysteinylribohydrolase, EC 3.2.2.9
   H2O + S-Adenosyl-homocysteine ⇌ S-Ribosylhomocysteine + Adenine  (cytosol)
   Genes: bfm:BP422_16595 or seu:SEQ_1662

4. S-(5-deoxy-D-ribos-5-yl)-L-homocysteine homocysteine-lyase[(4S)-4,5-dihydroxypentan-2,3-dione-forming], EC 4.4.1.21
   S-Ribosylhomocysteine → N-(3-Oxododecanoyl)homoserine lactone + Homocysteine  (cytosol)
   Genes: sequ:Q426_01025

5. 5-Methyltetrahydrofolate:L-homocysteine S-methyltransferase, EC 2.1.1.13
   5-Methyltetrahydrofolate + Homocysteine ⇌ L-Methionine + Tetrahydrofolate  (cytosol)
   Genes: daa:AKL17_2636

6. Methionine Adenosyltransferase, EC 2.5.1.6
   L-Methionine + H2O + ATP → Phosphate + PPi + S-Adenosyl-L-methionine + H+  (cytosol)
   Genes: sez:Sez_0680

7. DNA (cytosine-5-)-methyltransferase, EC 2.1.1.37
   S-Adenosyl-L-methionine + DNA cytosine ⇌ S-Adenosyl-homocysteine + DNA 5-methylcytosine + H+  (cytosol)
   Genes: smn:SMA_1430 or gob:Gobs_0756 or hpys:HPSA20_0063 or ank:AnaeK_3948 or blau:DQQ01_14690

8. 2-keto-4-methylthiobutyrate transamination, EC 2.6.1.5, 2.6.1.57
   4-methylthio 2-oxobutyrate + L-Glutamate ⇌ 2-Oxoglutarate + L-Methionine  (cytosol)
   Genes: mdv:C5Q96_00430

9. L-Cysteate:2-oxoglutarate aminotransferase, EC 2.6.1.1
   L-Cysteate + 2-Oxoglutarate ⇌ 3-Sulfopyruvate + L-Glutamate  (cytosol)
   Genes: nct:NMSP_1125

10. 3-Sulfino-L-Alanine:2-Oxoglutarate Aminotransferase, EC 2.6.1.1
   3-Sulfinoalanine + 2-Oxoglutarate ⇌ 3-Sulfinopyruvate + L-Glutamate  (cytosol)
   Genes: nct:NMSP_1125

11. CGT, EC 2.6.1.1, 2.6.1.3
   L-Glutamate + Mercaptopyruvate ⇌ 2-Oxoglutarate + L-Cysteine  (cytosol)
   Genes: nct:NMSP_1125

12. L-Cysteine Hydrogen-Sulfide-Lyase (Deaminating; Pyruvate-Forming), EC 4.1.99.1, 4.4.1.1, 4.4.1.28
   H2O + L-Cysteine → NH3 + Pyruvate + H+ + H2S  (cytosol)
   Genes: tta:Theth_1508

13. 3-Mercaptopyruvate:cyanide sulfurtransferase, EC 2.8.1.2
   Mercaptopyruvate + Sulfite ⇌ Pyruvate + H2S2O3  (cytosol)
   Genes: frc:KX01_414

14. L-Cystine L-Cysteine-Lyase (Deaminating), EC 4.4.1.1, 4.4.1.8
   L-Cystine + H2O ⇌ Thiocysteine + NH3 + Pyruvate  (cytosol)
   Genes: tta:Theth_1508

15. O-Acetyl-L-Homoserine:Hydrogen Sulfide S-(3-Amino-3-Carboxypropyl)Transferase, EC 2.5.1.49, 4.2.99.10
   H2S + O-Acetyl-L-homoserine → Acetate + Homocysteine  (cytosol)
   Genes: mgy:MGMSRv2__0393

16. Cysteine Synthase, EC 2.5.1.47, 2.5.1.65
   H2S + O-Acetyl-L-serine → Acetate + L-Cysteine  (cytosol)
   Genes: sezo:SeseC_02074

17. L-methionine:oxidized-thioredoxin S-oxidoreductase, EC 1.8.4.13, 1.8.4.14
   H2O + L-Methionine + trdox ⇌ L-Methionine S-oxide + trdrd  (cytosol)
   Genes: seq:SZO_13230

18. Serine Acetyltransferase, EC 2.3.1.30
   Acetyl-CoA + L-Serine ⇌ CoA + O-Acetyl-L-serine  (cytosol)
   Genes: mpl:Mpal_1220 or sez:Sez_1755

19. Beta-cystathionase, EC 4.4.1.8
   (2R)-2-azaniumyl-4-{[(2R)-2-azaniumyl-2-carboxylatoethyl]sulfanyl}butanoate + H2O → NH3 + Pyruvate + Homocysteine  (cytosol)
   Genes: tta:Theth_1508

20. 3-Mercaptolactate:NAD+ oxidoreductase, EC 1.1.1.27
   3-Mercaptolactate + NAD ⇌ NADH + H+ + Mercaptopyruvate  (cytosol)
   Genes: sez:Sez_1022

Subsystem: Cysteine and methionine metabolism